Path2Models BMID000000142590: genome-scale metabolic model of Corynebacterium pseudotuberculosis 31
Generated automatically from KEGG and MetaCyc with the SuBliMinaL Toolbox for the Path2Models project (PMID 24180668). The file also holds 765 placeholder transport steps without genes, one for each metabolite, which are not listed.

The model has 744 reactions, 1473 metabolites and 449 genes. Metabolites by compartment: intracellular 721, extracellular 719, biomass 33.
The model assigns no subsystems; reactions are grouped by the KEGG pathway of their KEGG reaction, so a group may be only a fragment of its pathway. Arrows are two-way because the pipeline did not curate directions.

Subsystems (reactions, genes):
- Purine metabolism: 71, 60
- Porphyrin and chlorophyll metabolism: 46, 32
- Fatty acid biosynthesis: 44, 5
- Pyrimidine metabolism: 41, 42
- Glycolysis / Gluconeogenesis: 38, 33
- Pyruvate metabolism: 30, 28
- Amino sugar and nucleotide sugar metabolism: 30, 28
- Phenylalanine, tyrosine and tryptophan biosynthesis: 29, 22
- Glycine, serine and threonine metabolism: 25, 26
- Alanine, aspartate and glutamate metabolism: 25, 21
- One carbon pool by folate: 24, 13
- Arginine and proline metabolism: 24, 19
- Valine, leucine and isoleucine biosynthesis: 24, 11
- Starch and sucrose metabolism: 22, 19
- Carbon fixation pathways in prokaryotes: 22, 35
- Aminoacyl-tRNA biosynthesis: 22, 25
- Methane metabolism: 21, 26
- Citrate cycle (TCA cycle): 21, 20
- Pentose phosphate pathway: 20, 17
- Cysteine and methionine metabolism: 19, 17
- Folate biosynthesis: 19, 9
- Carbon fixation in photosynthetic organisms: 17, 15
- Pantothenate and CoA biosynthesis: 17, 13
- Terpenoid backbone biosynthesis: 17, 12
- Valine, leucine and isoleucine degradation: 16, 12
- Nitrogen metabolism: 16, 10
- Galactose metabolism: 14, 11
- Reactions with no subsystem: 14, 22
- Lysine biosynthesis: 14, 16
- Peptidoglycan biosynthesis: 14, 10
- Fructose and mannose metabolism: 13, 11
- Glyoxylate and dicarboxylate metabolism: 12, 16
- Ubiquinone and other terpenoid-quinone biosynthesis: 12, 10
- Nicotinate and nicotinamide metabolism: 12, 7
- Riboflavin metabolism: 11, 7
- Histidine metabolism: 10, 12
- Glycerophospholipid metabolism: 10, 9
- Fatty acid degradation: 9, 4
- Propanoate metabolism: 9, 13
- Vitamin B6 metabolism: 9, 5
- Butanoate metabolism: 8, 13
- Glutathione metabolism: 7, 7
- Biosynthesis of unsaturated fatty acids: 7, 4
- Fatty acid elongation: 7, 4
- Tyrosine metabolism: 7, 7
- Glycerolipid metabolism: 7, 6
- Biotin metabolism: 7, 7
- D-Glutamine and D-glutamate metabolism: 6, 6
- Phenylalanine metabolism: 6, 5
- Selenocompound metabolism: 6, 4
- Streptomycin biosynthesis: 6, 8
- Inositol phosphate metabolism: 5, 4
- C5-Branched dibasic acid metabolism: 5, 6
- Taurine and hypotaurine metabolism: 4, 5
- Sulfur metabolism: 4, 3
- Thiamine metabolism: 4, 4
- Lipoic acid metabolism: 4, 2
- Pentose and glucuronate interconversions: 3, 3
- Cyanoamino acid metabolism: 3, 5
- Glucosinolate biosynthesis: 3, 2
- Butirosin and neomycin biosynthesis: 3, 4
- Ascorbate and aldarate metabolism: 2, 3
- Lysine degradation: 2, 2
- Tryptophan metabolism: 2, 2
- Aminobenzoate degradation: 2, 2
- Novobiocin biosynthesis: 2, 4
- Isoquinoline alkaloid biosynthesis: 2, 3
- Tropane, piperidine and pyridine alkaloid biosynthesis: 2, 3
- beta-Alanine metabolism: 2, 2
- Phosphonate and phosphinate metabolism: 2, 2
- D-Alanine metabolism: 2, 2
- Polyketide sugar unit biosynthesis: 2, 2
- Arachidonic acid metabolism: 2, 1
- Chloroalkane and chloroalkene degradation: 2, 1
- Naphthalene degradation: 2, 1
- Limonene and pinene degradation: 2, 1
- Retinol metabolism: 2, 1
- Benzoate degradation: 1, 1
- Biosynthesis of siderophore group nonribosomal peptides: 1, 1
- Atrazine degradation: 1, 3
- Caprolactam degradation: 1, 1
- Benzoxazinoid biosynthesis: 1, 1
- Biosynthesis of vancomycin group antibiotics: 1, 1
- Tetracycline biosynthesis: 1, 2
- Aflatoxin biosynthesis: 1, 2
- Biosynthesis of type II polyketide products: 1, 2
- Linoleic acid metabolism: 1, 1
- Zeatin biosynthesis: 1, 1
- Lipopolysaccharide biosynthesis: 1, 1
- N-Glycan biosynthesis: 1, 1
- Biosynthesis of ansamycins: 1, 1
- Geraniol degradation: 1, 1

Biomass reaction BIOMASS_REACTION: glycine + L-tyrosine zwitterion + L-aspartate(1-) + L-lysinium(1+) + L-threonine zwitterion + L-isoleucine zwitterion + L-leucine zwitterion + L-valine zwitterion + L-argininium(1+) + L-asparagine zwitterion + glutamate(1-) + L-glutamine zwitterion + L-proline + L-histidine zwitterion + L-alanine zwitterion + L-serine + L-cysteine zwitterion + L-methionine zwitterion + L-phenylalanine + L-tryptophan zwitterion + AMP + GMP(3-) + CMP + UMP(2-) + dAMP + dGMP(2-) + dCMP(2-) + dTMP + glycogen + ATP => ADP + phosphate + biomass